AGORA2 Escherichia coli NE037: Lipopolysaccharide biosynthesis
Organism: Escherichia coli NE037
30 reactions and 34 genes.

reaction | equation | compartment | EC | gene rule | PMID
3-deoxy-D-manno-octulosonic-acid 8-phosphate synthease, reversible | D-Arabinose 5-phosphate + H2O + Phosphoenolpyruvate <=> 3-Deoxy-D-manno-octulosonate 8-phosphate + phosphate | cytosol | 2.5.1.55 | BE98_RS10775 | -
3-deoxy-manno-octulosonate-8-phosphatase | H2O + 3-Deoxy-D-manno-octulosonate 8-phosphate => 3-Deoxy-D-manno-2-octulosonate + phosphate | cytosol | 3.1.3.45 | BE98_RS23465 | -
3-deoxy-manno-octulosonate cytidylyltransferase | CTP + 3-Deoxy-D-manno-2-octulosonate => CMP-3-deoxy-D-manno-octulosonate + Diphosphate | cytosol | 2.7.7.38 | (BE98_RS07130 or WP_000011613.1) or (BE98_RS02320 or WP_000890958.1 or BE98_RS12495 or WP_000922446.1) | -
3-deoxy-D-manno-octulosonic acid transferase | CMP-3-deoxy-D-manno-octulosonate + KDO-lipid IV(A) <=> CMP + H+ + KDO(2)-lipid IV(A) | cytosol | 2.4.99.13 | - | -
Endotoxin Synthesis (lauroyl transferase) | Dodecanoyl-ACP (n-C12:0ACP) + KDO(2)-lipid IV(A) => acyl carrier protein + KDO(2)-lipid IV(A) with laurate | cytosol | 2.3.1.- | WP_001356617.1 or BE98_RS19205 or BE98_RS15345 or BE98_RS09190 or BE98_RS00210 | -
Endotoxin Synthesis (myristoyl transferase) | KDO(2)-lipid IV(A) with laurate + Myristoyl-ACP (n-C14:0ACP) => acyl carrier protein + KDO(2)-lipid (A) | cytosol | 2.3.1.- | - | -
heptosyltransferase I (LPS core synthesis) | ADP-L-glycero-D-manno-heptose + KDO(2)-lipid (A) => ADP + H+ + heptosyl-kdo2-lipidA | cytosol | 2.4.1.- | BE98_RS25730 | -
heptosyltransferase II (LPS core synthesis) | ADP-L-glycero-D-manno-heptose + heptosyl-kdo2-lipidA => ADP + H+ + heptosyl-heptosyl-kdo2-lipidA | cytosol | 2.4.1.- | BE98_RS25725 | -
LPS heptose kinase I (LPS core synthesis) | ATP + heptosyl-heptosyl-kdo2-lipidA => ADP + H+ + phospho-heptosyl-heptosyl-kdo2-lipidA | cytosol | 2.7.1.166 | BE98_RS25760 | -
heptosyltransferase III (LPS core synthesis) | ADP-L-glycero-D-manno-heptose + phospho-heptosyl-heptosyl-kdo2-lipidA => ADP + H+ + heptosyl-phospho-heptosyl-heptosyl-kdo2-lipidA | cytosol | 2.4.1.- | BE98_RS25770 | -
LPS heptose kinase II (LPS core synthesis) | ATP + heptosyl-phospho-heptosyl-heptosyl-kdo2-lipidA => ADP + H+ + phospho-heptosyl-phospho-heptosyl-heptosyl-kdo2-lipidA | cytosol | 2.7.1.167 | BE98_RS25750 | -
3-deoxy-D-manno-octulosonic acid transferase III (LPS core biosynthesis) | CMP-3-deoxy-D-manno-octulosonate + phospho-heptosyl-phospho-heptosyl-heptosyl-kdo2-lipidA => CMP + H+ + kdo-phospho-heptosyl-phospho-heptosyl-heptosyl-kdo2-lipidA | cytosol | 2.4.99.12 | - | -
rhamnosyltransferase I (LPS core biosynthesis) | dTDP-L-rhamnose + kdo-phospho-heptosyl-phospho-heptosyl-heptosyl-kdo2-lipidA => dTDP + H+ + inner core oligosaccharide lipid A (E coli) | cytosol | 2.4.1.- | - | -
glucosyltransferase I (LPS core synthesis) | inner core oligosaccharide lipid A (E coli) + UDPglucose => glucosyl-inner core oligosaccharide lipid A + H+ + UDP | cytosol | 2.4.1.- | BE98_RS25765 | -
galactosyltransferase I (LPS core synthesis) | glucosyl-inner core oligosaccharide lipid A + UDPglucose => galactosyl-glucosyl-inner core oligosaccharide lipid A + H+ + UDP | cytosol | 2.4.1.- | - | -
glucosyltransferase II (LPS core synthesis) | galactosyl-glucosyl-inner core oligosaccharide lipid A + UDPglucose => glucosyl-galactosyl-glucosyl-inner core oligosaccharide lipid A + H+ + UDP | cytosol | 2.4.1.- | BE98_RS25755 | -
glucosyltransferase III (LPS core synthesis) | glucosyl-galactosyl-glucosyl-inner core oligosaccharide lipid A + UDPglucose => glucosyl-glucosyl-galactosyl-glucosyl-inner core oligosaccharide lipid A + H+ + UDP | cytosol | 2.4.1.- | - | -
heptosyltransferase IV (LPS core synthesis) | ADP-L-glycero-D-manno-heptose + glucosyl-glucosyl-galactosyl-glucosyl-inner core oligosaccharide lipid A => ADP + core oligosaccharide lipid A + H+ | cytosol | 2.4.1.56 | BE98_RS25740 | -
3-deoxy-D-manno-octulosonic acid transferase | CMP-3-deoxy-D-manno-octulosonate + 2,3,23-Tetrakis(beta-hydroxymyristoyl)-D-glucosaminyl-1,6-beta-D-glucosamine 1,4-bisphosphate => CMP + H+ + KDO-lipid IV(A) | cytosol | 2.4.99.12 | - | -
sedoheptulose 7-phosphate isomerase (reversible) | Sedoheptulose 7-phosphate <=> D-Glycero-D-manno-heptose 7-phosphate | cytosol | 5.3.1.- | - | -
D-glycero-D-manno-heptose 7-phosphate kinase | ATP + D-Glycero-D-manno-heptose 7-phosphate => ADP + D-Glycero-D-manno-heptose 1,7-bisphosphate + H+ | cytosol | 2.7.1.167, 2.7.7.70 | - | -
D-glycero-D-manno-heptose 1,7-bisphosphate phosphatase | D-Glycero-D-manno-heptose 1,7-bisphosphate + H2O => D-Glycero-D-manno-heptose 1-phosphate + phosphate | cytosol | 3.1.3.82, 3.1.3.83 | BE98_RS02450 or WP_001302045.1 | -
D-glycero-D-manno-hepose 1-phosphate adenyltransferase | ATP + D-Glycero-D-manno-heptose 1-phosphate + H+ => ADP-D-glycero-D-manno-heptose + Diphosphate | cytosol | 2.7.1.167, 2.7.7.70 | - | -
ADP-D-glycero-D-manno-heptose epimerase | ADP-D-glycero-D-manno-heptose => ADP-L-glycero-D-manno-heptose | cytosol | 5.1.3.20 | BE98_RS25720 or (WP_010917885.1 or WP_001301833.1) | -
dTDP-4-dehydrorhamnose reductase, reversible | dTDP-4-dehydro-6-deoxy-L-mannose(2-) + H+ + NADPH <=> dTDP-L-rhamnose + NADP+ | cytosol | 1.1.1.133 | - | -
UDP-3-O-acetylglucosamine deacetylase | H2O + UDP-3-O-(3-hydroxytetradecanoyl)-N-acetylglucosamine => Acetate + UDP-3-O-(3-hydroxytetradecanoyl)-D-glucosamine | cytosol | 3.5.1.108 | WP_000595482.1 or BE98_RS01930 | -
UDP-3-O-(3-hydroxymyristoyl)glucosamine acyltransferase | (R)-3-Hydroxytetradecanoyl-[acyl-carrier protein] + UDP-3-O-(3-hydroxytetradecanoyl)-D-glucosamine => acyl carrier protein + H+ + UDP-2,3-bis(3-hydroxytetradecanoyl)glucosamine | cytosol | 2.3.1.191 | BE98_RS02340 | -
Lipid A disaccaride synthase | 2,3-Bis(3-hydroxytetradecanoyl)-beta-D-glucosaminyl 1-phosphate + UDP-2,3-bis(3-hydroxytetradecanoyl)glucosamine => H+ + Lipid A Disaccharide + UDP | cytosol | 2.4.1.182 | BE98_RS02355 or WP_000139661.1 | -
Tetraacyldisaccharide 4kinase | ATP + Lipid A Disaccharide => ADP + H+ + 2,3,23-Tetrakis(beta-hydroxymyristoyl)-D-glucosaminyl-1,6-beta-D-glucosamine 1,4-bisphosphate | cytosol | 2.7.1.130 | BE98_RS07115 or WP_000570541.1 | -
UDP-sugar hydrolase | H2O + UDP-2,3-bis(3-hydroxytetradecanoyl)glucosamine => 2 H+ + 2,3-Bis(3-hydroxytetradecanoyl)-beta-D-glucosaminyl 1-phosphate + UMP | cytosol | 3.6.1.45 | BE98_RS04720 | -